One subsystem of 1382926.3 (emmamglass/PATHGENN), a genome-scale metabolic model of Helicobacter pylori oki828: 7 reactions and 2 genes.
The model file names no subsystems; reactions are grouped by the subsystem or pathway that their identifiers have in BiGG, VMH, KEGG or MetaCyc, so a group may be only a fragment of its pathway.
The model names genes by KEGG entries, such as hpyh:HPOKI828_07355. These are probably homologs, not this organism's own genes.

1. Valine Transaminase, EC 2.6.1.42, 2.6.1.6
   L-Valine + 2-Oxoglutarate <=> L-Glutamate + 3-Methyl-2-oxobutanoate  (cytosol)
   Genes: hpyh:HPOKI828_07355

2. Isoleucine Transaminase, EC 2.6.1.42
   L-Isoleucine + 2-Oxoglutarate <=> 3MOP + L-Glutamate  (cytosol)
   Genes: hpyh:HPOKI828_07355

3. BRANCHED-CHAINAMINOTRANSFERLEU-RXN, EC 2.6.1.42, 2.6.1.6, 2.6.1.67
   L-Leucine + 2-Oxoglutarate <=> 4MOP + L-Glutamate  (cytosol)
   Genes: hpyh:HPOKI828_07355

4. 3-methyl-2-oxobutanoate dehydrogenase, 4-Methyl-2-oxopentanoate transforming, EC 1.2.4.4
   TPP + H+ + 4MOP <=> 3-Methyl-1-hydroxybutyl-TPP + CO2  (cytosol)
   Genes: vbs:EGM51_15505

5. 3-methyl-2-oxobutanoate dehydrogenase, 3-Methyl-2-oxopentanoate transforming, EC 1.2.4.4
   TPP + H+ + 3MOP <=> 2-Methyl-1-hydroxybutyl-TPP + CO2  (cytosol)
   Genes: vbs:EGM51_15505

6. 3-methyl-2-oxobutanoate dehydrogenase, EC 1.2.4.4
   TPP + H+ + 3-Methyl-2-oxobutanoate <=> CO2 + 2-Methyl-1-hydroxypropyl-TPP  (cytosol)
   Genes: vbs:EGM51_15505

7. 3-methyl-2-oxobutanoate dehydrogenase, 2-Methyl-1-hydroxypropyl-ThPP transforming, EC 1.2.4.4
   2-Methyl-1-hydroxypropyl-TPP + Lipoamide <=> TPP + S-(2-Methylpropionyl)-dihydrolipoamide  (cytosol)
   Genes: vbs:EGM51_15505

Genes: hpyh:HPOKI828_07355, vbs:EGM51_15505

Subsystem: Valine, leucine and isoleucine degradation